Amino Acid Metabolism in an organism or community that the file does not name
Subsystem of NP_bin_11_pep (JianfengLiu1/Biohydrogen_GEMs_iMeta), a genome-scale metabolic model of an organism or community that the file does not name. It holds 22 reactions and 3 genes.
The model file names no subsystems; reactions are grouped by the subsystem or pathway that their identifiers have in BiGG, VMH, KEGG or MetaCyc, so a group may be only a fragment of its pathway.

- L-Alanine + H2O + NAD+ -> H+ + NADH + Ammonium + Pyruvate in the cytosol. L-alanine dehydrogenase (EC 1.4.1.1), encoded by NP_bin_11_GM000055. Rhea 18405, 18406; KEGG R00396; MetaNetX MNXR95687.
- Gly asn L + H2O <-> L-Asparagine + Glycine in the cytosol. Aminopeptidase, no gene assigned.
- Gly asp L + H2O <-> L-Aspartate + Glycine in the cytosol. Aminopeptidase, no gene assigned.
- Gly pro L C7H12N2O3 + H2O -> Glycine + H+ + L-Proline in the cytosol. Aminopeptidase, no gene assigned.
- H2O + Proline-histidine-glutamine tripeptide -> L-Glutamate + L-Histidine + L-Proline in the cytosol. Aminopeptidase, no gene assigned.
- 2-Oxoglutarate + L-Cysteine + H+ <-> Mercaptopyruvate + L-Glutamate in the cytosol. Aspartate transaminase, no gene assigned.
- H2O + Serine-glutamine-glycine tripeptide -> L-Glutamate + Glycine + L-Serine in the cytosol. Aminopeptidase, no gene assigned.
- S-Adenosyl-L-homocysteine + H+ + 5 Methyltetrahydropteroyltri L glutamate C25H36N8O12 <-> S-Adenosyl-L-methionine + Tetrahydropteroyltri L glutamate C24H34N8O12 in the cytosol. 5-methyltetrahydropteroyltriglutamate methyltransferase, no gene assigned.
- Carbamoyl phosphate + Ornithine <-> L-Citrulline + H+ + Phosphate in the cytosol. Ornithine carbamoyltransferase, encoded by NP_bin_11_GM000014.
- H2O + L-Threonine O-3-phosphate <-> Phosphate + L-Threonine in the cytosol. Phospho-threonine phosphatase, encoded by NP_bin_11_GM000607.
- Acetyl-CoA + 2-Oxoglutarate + H2O -> 2 Hydroxybutane 1 2 4 tricarboxylate + CoA + H+ in the cytosol. Homocitrate synthase, no gene assigned.
- L-Homoserine + O-Phospho-L-serine -> O-Phospho-L-homoserine + L-Serine in the cytosol. Phosphoserine:homoserine phosphotransferase, no gene assigned.
- H2O + O-Phospho-L-homoserine -> H+ + Phosphate + L-Threonine in the cytosol. Threonine synthase, no gene assigned.
- H2O + L-Histidinol phosphate -> L-Histidinol + H+ + Phosphate in the cytosol. Histidinol-phosphatase, no gene assigned.
- Ornithine -> H+ + Ammonium + L-Proline in the cytosol. Ornithine cyclodeaminase, no gene assigned.
- L-Glutamate 5-semialdehyde + H2O + NAD+ -> L-Glutamate + 2 H+ + NADH in the cytosol. PUTA3 (EC 1.2.1.88, 1.5.1.12), no gene assigned. Rhea http://identifiers.org/rhea/30235,http://identifiers.org/rhea/30236,http://identifiers.org/rhea/30237,http://identifiers.org/rhea/30238.
- 4-Phospho-L-aspartate + NADPH <-> L-Aspartate 4-semialdehyde + NADP+ + Phosphate in the cytosol. Aspartate-semialdehyde dehydrogenase, no gene assigned.
- D-Erythrose 4-phosphate + H2O + Phosphoenolpyruvate -> 2-Dehydro-3-deoxy-D-arabino-heptonate 7-phosphate + H+ + Phosphate in the cytosol. 3-deoxy-D-arabino-heptulosonate 7-phosphate synthetase, no gene assigned.
- 2-Dehydro-3-deoxy-D-arabino-heptonate 7-phosphate -> 3-Dehydroquinate + H+ + Phosphate in the cytosol. 3-dehydroquinate synthase, no gene assigned.
- Glyceraldehyde 3-phosphate + L-Glutamine + D-Ribulose 5-phosphate -> L-Glutamate + 3 H2O + 2 H+ + Phosphate + Pyridoxal 5'-phosphate in the cytosol. Pyridoxal-5-phosphate synthase, no gene assigned.
- Phosphoenolpyruvate + Shikimate 5-phosphate <-> 5-O-(1-Carboxyvinyl)-3-phosphoshikimate + H+ + Phosphate in the cytosol. 3-phosphoshikimate 1-carboxyvinyltransferase, no gene assigned.
- 5-O-(1-Carboxyvinyl)-3-phosphoshikimate -> Chorismate + H+ + Phosphate in the cytosol. Chorismate synthase, no gene assigned.